myb71 (jotech/gapseq): Reactions with no subsystem (part 1 of 3)
Organism: an organism or community that the file does not name
337 reactions and 312 genes.

reaction | equation | compartment | EC | gene rule | PMID
ATP phosphohydrolase (polar-amino-acid-importing) | H2O [cytosol] + ATP [cytosol] + L-Glutamate [extracellular space] → Phosphate [cytosol] + H+ [cytosol] + ADP [cytosol] + L-Glutamate [cytosol] | several | 3.6.3.21 | MYb71_1_831 or MYb71_1_920 or MYb71_2_1057 or MYb71_2_1359 or MYb71_2_1381 or MYb71_2_1418 or MYb71_2_1888 or MYb71_2_2005 or MYb71_2_2146 or MYb71_2_2148 or MYb71_2_2149 or MYb71_2_217 or MYb71_2_241 or MYb71_2_302 or MYb71_2_750 or MYb71_2_92 or MYb71_3_120 | -
GLUt2 | L-Glutamate [extracellular space] + H+ [extracellular space] ⇌ H+ [cytosol] + L-Glutamate [cytosol] | several | - | MYb71_1_380 or MYb71_2_1400 or MYb71_2_920 | -
Na+/glutamate symport | L-Glutamate [extracellular space] + Na+ [extracellular space] ⇌ L-Glutamate [cytosol] + Na+ [cytosol] | several | - | MYb71_1_380 or MYb71_2_1400 or MYb71_2_920 | -
Bacterial Gram-negative biomass reaction | 34.9229 H2O + 0.00338811 TPP + 0.00338811 Putrescine + 0.00338811 Riboflavin + 0.00729445 Fe2+ + 0.00729445 fe3 + 40.1655 ATP + 0.00338811 NAD + 0.00338811 GSH + 0.00338811 NADP + 0.249808 L-Glutamate + 0.249808 L-Glutamine + 0.00338811 CoA + 0.136423 UTP + 0.00338811 FAD + 0.145888 L-Methionine + 0.00338811 S-Adenosyl-L-methionine + 0.204842 L-Serine + 0.487625 L-Alanine + 0.00338811 Pyridoxal phosphate + 0.00338811 Heme + 0.203372 GTP + 0.228824 L-Aspartate + 0.581552 Glycine + 0.325749 L-Lysine + 0.228824 L-Asparagine + 0.00729445 Sulfate + 0.280784 L-Arginine + 0.126318 CTP + 0.209839 L-Proline + 0.0539585 L-Tryptophan + 0.175865 L-Phenylalanine + 0.130899 L-Tyrosine + 0.240815 L-Threonine + 0.0869331 L-Cysteine + 0.00338811 Tetrahydrofolate + 0.00338811 10-Formyltetrahydrofolate + 0.00338811 5-Methyltetrahydrofolate + 0.427671 L-Leucine + 0.0246833 dATP + 0.0899308 L-Histidine + 0.401691 L-Valine + 0.0254861 dCTP + 0.0254861 dGTP + 0.00338811 Spermidine + 0.0246833 TTP + 0.275788 L-Isoleucine + 0.00338811 Siroheme + 0.00338811 Calomide + 0.00729445 Co2+ + 0.00729445 Cl- + 0.013799 Bactoprenyl diphosphate + 0.00729445 Mn2+ + 0.00729445 Zn2+ + 0.00338811 ACP + 0.00729445 Ca2+ + 0.00729445 Cu2+ + 0.00729445 K+ + 0.00338811 Menaquinone 8 + 0.00338811 2-Demethylmenaquinone 8 + 0.00729445 Mg + 0.0104044 phosphatidylethanolamine dioctadecanoyl + 0.0104044 Diisoheptadecanoylphosphatidylethanolamine + 0.0104044 Dianteisoheptadecanoylphosphatidylethanolamine + 0.0104044 Phosphatidylglycerol dioctadecanoyl + 0.0104044 Stearoylcardiolipin (B. subtilis) + 0.0104044 Diisoheptadecanoylphosphatidylglycerol + 0.0104044 Isoheptadecanoylcardiolipin (B. subtilis) + 0.0104044 Dianteisoheptadecanoylphosphatidylglycerol + 0.0104044 Anteisoheptadecanoylcardiolipin (B. subtilis) + 0.013799 core oligosaccharide lipid A + 0.013799 Peptidoglycan polymer (n subunits) → 0.731928 PPi + 39.9927 Phosphate + 40 H+ + 40 ADP + 0.00338811 Dimethylbenzimidazole + 0.00338811 Cobinamide + 0.00338811 apo-ACP + 0.013799 Peptidoglycan polymer (n-1 subunits) + Biomass | cytosol | - | - | -
Peptidoglycan subunit synthesis | Undecaprenyl-diphospho-N-acetylmuramoyl--N-acetylglucosamine-L-ala-D-glu-meso-2-6-diaminopimeloyl-D-ala-D-ala + Peptidoglycan polymer (n-1 subunits) ⇌ Bactoprenyl diphosphate + Peptidoglycan polymer (n subunits) | cytosol | - | - | -
L-Glutamate:L-cysteine gamma-ligase (ADP-forming) | ATP + L-Glutamate + L-Cysteine → Phosphate + H+ + ADP + gamma-Glutamylcysteine | cytosol | 6.3.2.2 | - | -
4-Aminobutanoate:2-oxoglutarate aminotransferase | 2-Oxoglutarate + GABA ⇌ L-Glutamate + 4-Oxobutanoate | cytosol | 2.6.1.19 | - | -
D-Glucose-ABC transport | H2O [cytosol] + ATP [cytosol] + D-Glucose [extracellular space] → Phosphate [cytosol] + H+ [cytosol] + ADP [cytosol] + D-Glucose [cytosol] | several | 7.5.2.- | MYb71_1_1940 or MYb71_1_1980 or MYb71_1_1981 or MYb71_1_1988 or MYb71_1_229 or MYb71_1_250 or MYb71_1_2594 or MYb71_1_300 or MYb71_1_907 or MYb71_2_1049 or MYb71_2_1086 or MYb71_2_1187 or MYb71_2_1278 or MYb71_2_1307 or MYb71_2_1468 or MYb71_2_1477 or MYb71_2_1535 or MYb71_2_1574 or MYb71_2_1664 or MYb71_2_1675 or MYb71_2_1791 or MYb71_2_1821 or MYb71_2_1897 or MYb71_2_1985 or MYb71_2_1988 or MYb71_2_2009 or MYb71_2_2108 or MYb71_2_36 or MYb71_2_578 or MYb71_2_666 or MYb71_2_686 or MYb71_2_763 or MYb71_2_865 or MYb71_2_886 or MYb71_2_904 or MYb71_2_954 | -
ABC-type manganese permease complex | H2O [cytosol] + ATP [cytosol] + Mn2+ [extracellular space] → Phosphate [cytosol] + H+ [cytosol] + ADP [cytosol] + Mn2+ [cytosol] | several | 3.6.3.35, 3.A.1.15.-, 7.2.2.c | MYb71_1_1758 or MYb71_1_1890 or MYb71_2_1101 or MYb71_2_1102 or MYb71_2_1103 or MYb71_2_1104 | -
manganese transport in via proton antiport | 2 H+ [cytosol] + Mn2+ [extracellular space] ⇌ Mn2+ [cytosol] + 2 H+ [extracellular space] | several | 2.A.55.-.- | MYb71_1_1758 or MYb71_1_1890 | -
ATP phosphohydrolase (polar-amino-acid-importing) | H2O [cytosol] + ATP [cytosol] + L-Aspartate [extracellular space] → Phosphate [cytosol] + H+ [cytosol] + ADP [cytosol] + L-Aspartate [cytosol] | several | 3.6.3.21 | MYb71_1_1999 or MYb71_1_831 or MYb71_1_920 or MYb71_2_1057 or MYb71_2_1359 or MYb71_2_1381 or MYb71_2_1418 or MYb71_2_1888 or MYb71_2_2005 or MYb71_2_2146 or MYb71_2_2148 or MYb71_2_2149 or MYb71_2_217 or MYb71_2_241 or MYb71_2_302 or MYb71_2_750 or MYb71_2_92 or MYb71_3_120 | -
Aspartate-H+ symport | L-Aspartate [extracellular space] + H+ [extracellular space] ⇌ H+ [cytosol] + L-Aspartate [cytosol] | several | - | MYb71_2_1398 or MYb71_2_1400 | -
sulfate-transporting ATPase | H2O [cytosol] + ATP [cytosol] + Sulfate [extracellular space] → Phosphate [cytosol] + H+ [cytosol] + ADP [cytosol] + Sulfate [cytosol] | several | 3.6.3.25 | MYb71_1_117 or MYb71_1_118 or MYb71_1_119 or MYb71_1_1661 or MYb71_1_1662 or MYb71_1_1663 or MYb71_2_904 or MYb71_2_946 | -
sulfate transport in via proton symport | Sulfate [extracellular space] + 2 H+ [extracellular space] ⇌ 2 H+ [cytosol] + Sulfate [cytosol] | several | 2.A.53.-.- | MYb71_2_1048 | -
sulfate transport via sodium symport | Sulfate [extracellular space] + 2 Na+ [extracellular space] ⇌ Sulfate [cytosol] + 2 Na+ [cytosol] | several | - | MYb71_2_1048 | -
ornithine transport via ABC system | H2O [cytosol] + ATP [cytosol] + Ornithine [extracellular space] → Phosphate [cytosol] + H+ [cytosol] + ADP [cytosol] + Ornithine [cytosol] | several | 3.6.3.21 | MYb71_1_831 or MYb71_1_920 or MYb71_2_1057 or MYb71_2_1359 or MYb71_2_1381 or MYb71_2_1418 or MYb71_2_1888 or MYb71_2_2005 or MYb71_2_2146 or MYb71_2_217 or MYb71_2_241 or MYb71_2_302 or MYb71_2_509 or MYb71_2_750 or MYb71_2_92 or MYb71_3_120 | -
L-ornithine carboxy-lyase (putrescine-forming) | H+ + Ornithine → CO2 + Putrescine | cytosol | 4.1.1.17 | - | -
putrescine transport in via proton antiport, irreversible | Putrescine [cytosol] + H+ [extracellular space] → H+ [cytosol] + Putrescine [extracellular space] | several | - | MYb71_1_1634 | -
putrescine transport via ABC system | H2O [cytosol] + ATP [cytosol] + Putrescine [extracellular space] → Phosphate [cytosol] + H+ [cytosol] + Putrescine [cytosol] + ADP [cytosol] | several | 3.6.3.31 | MYb71_1_120 or MYb71_1_1940 or MYb71_1_250 or MYb71_1_287 or MYb71_1_300 or MYb71_1_903 or MYb71_1_930 or MYb71_2_1049 or MYb71_2_1086 or MYb71_2_1100 or MYb71_2_1278 or MYb71_2_1299 or MYb71_2_1329 or MYb71_2_1544 or MYb71_2_1791 or MYb71_2_1985 or MYb71_2_2009 or MYb71_2_2108 or MYb71_2_480 or MYb71_2_578 or MYb71_2_666 or MYb71_2_763 or MYb71_2_865 or MYb71_2_866 or MYb71_2_867 or MYb71_2_904 or MYb71_2_946 or MYb71_2_954 or MYb71_2_972 or MYb71_2_983 | -
Transport of putrescine, extracellular | Putrescine [extracellular space] + H+ [extracellular space] → H+ [cytosol] + Putrescine [cytosol] | several | - | MYb71_1_1634 | -
ATP phosphohydrolase (glycerol-3-phosphate-importing) | H2O [cytosol] + ATP [cytosol] + Glycerol-3-phosphate [extracellular space] → Phosphate [cytosol] + H+ [cytosol] + ADP [cytosol] + Glycerol-3-phosphate [cytosol] | several | 3.6.3.20, 7.6.2.j | MYb71_1_1819 or MYb71_1_250 or MYb71_1_287 or MYb71_1_300 or MYb71_1_903 or MYb71_1_930 or MYb71_2_1049 or MYb71_2_1050 or MYb71_2_1051 or MYb71_2_1052 or MYb71_2_1086 or MYb71_2_1100 or MYb71_2_1274 or MYb71_2_1275 or MYb71_2_1276 or MYb71_2_1278 or MYb71_2_1299 or MYb71_2_1329 or MYb71_2_1544 or MYb71_2_1791 or MYb71_2_1985 or MYb71_2_2108 or MYb71_2_480 or MYb71_2_578 or MYb71_2_666 or MYb71_2_694 or MYb71_2_763 or MYb71_2_865 or MYb71_2_904 or MYb71_2_946 or MYb71_2_954 or MYb71_2_983 | -
glycerol-3-phosphate acyltransferase (C18:0) | Glycerol-3-phosphate + Octadecanoyl-ACP → ACP + 1-octadecanoyl-sn-glycerol 3-phosphate | cytosol | 2.3.1.15 | - | -
fatty-acyl-ACP synthase (n-C18:0ACP), mitochondrial | 3 H+ + 2 NADPH + Malonyl-acyl-carrierprotein- + Palmitoyl-ACP ⇌ H2O + CO2 + 2 NADP + ACP + Octadecanoyl-ACP | cytosol | - | - | -
[Acyl-carrier-protein] acetyltransferase | CoA + Dodecanoyl-ACP ⇌ Lauroyl-CoA + ACP | cytosol | - | - | -
Phosphatidylglycerol synthase (n-C18:0) | Glycerol-3-phosphate + CDP-1,2-dioctadecanoylglycerol → CMP + Phosphatidylglycerophosphate dioctadecanoyl | cytosol | 2.7.8.5 | - | -
phosphatidylglycerol phosphate phosphatase (n-C18:0) | H2O + Phosphatidylglycerophosphate dioctadecanoyl → Phosphate + H+ + Phosphatidylglycerol dioctadecanoyl | cytosol | 3.1.3.27 | - | -
stearoyl-cardiolipin synthase | 2 Phosphatidylglycerol dioctadecanoyl ⇌ Glycerol + Stearoylcardiolipin (B. subtilis) | cytosol | - | - | -
isoheptadecanoyl-cardiolipin synthase | 2 Diisoheptadecanoylphosphatidylglycerol ⇌ Glycerol + Isoheptadecanoylcardiolipin (B. subtilis) | cytosol | - | - | -
anteisoheptadecanoyl-cardiolipin synthase | 2 Dianteisoheptadecanoylphosphatidylglycerol ⇌ Glycerol + Anteisoheptadecanoylcardiolipin (B. subtilis) | cytosol | - | - | -
glycerol transport in/out via diffusion reversible | Glycerol [cytosol] ⇌ Glycerol [extracellular space] | several | - | - | -
isoheptadecanoyl-glycerol-3-phosphate O-acyltransferase | Glycerol-3-phosphate + fa11coa → CoA + 1-isoheptadecanoyl-sn-glycerol 3-phosphate | cytosol | 2.3.1.15 | - | -
anteisoheptadecanoyl-glycerol-3-phosphate O-acyltransferase | Glycerol-3-phosphate + fa12coa → CoA + 1-anteisoheptadecanoyl-sn-glycerol 3-phosphate | cytosol | 2.3.1.15 | - | -
isoheptadecanoyl-CDPdiacylglycerol:sn-glycerol-3-phosphate 3-phosphatidyltransferase | Glycerol-3-phosphate + CDP-1,2-diisoheptadecanoylglycerol ⇌ CMP + Diisoheptadecanoylphosphatidylglycerophosphate | cytosol | 2.7.8.5 | - | -
isoheptadecanoyl-Phosphatidylglycerophosphate phosphohydrolase | H2O + Diisoheptadecanoylphosphatidylglycerophosphate → Phosphate + H+ + Diisoheptadecanoylphosphatidylglycerol | cytosol | 3.1.3.27 | - | -
anteisoheptadecanoyl-CDPdiacylglycerol:sn-glycerol-3-phosphate 3-phosphatidyltransferase | Glycerol-3-phosphate + CDP-1,2-dianteisoheptadecanoylglycerol ⇌ CMP + Dianteisoheptadecanoylphosphatidylglycerophosphate | cytosol | 2.7.8.5 | - | -
anteisoheptadecanoyl-Phosphatidylglycerophosphate phosphohydrolase | H2O + Dianteisoheptadecanoylphosphatidylglycerophosphate → Phosphate + H+ + Dianteisoheptadecanoylphosphatidylglycerol | cytosol | 3.1.3.27 | - | -
choline transport via ABC system | H2O [cytosol] + ATP [cytosol] + Choline [extracellular space] → Phosphate [cytosol] + H+ [cytosol] + Choline [cytosol] + ADP [cytosol] | several | - | MYb71_1_1899 or MYb71_1_1901 or MYb71_1_235 or MYb71_2_1558 or MYb71_2_1814 or MYb71_2_2047 or MYb71_2_2048 or MYb71_2_2092 or MYb71_2_2093 or MYb71_2_910 | -
nonpolar-amino-acid-transporting ATPase | H2O [cytosol] + ATP [cytosol] + L-Leucine [extracellular space] → Phosphate [cytosol] + H+ [cytosol] + ADP [cytosol] + L-Leucine [cytosol] | several | 3.6.3.22 | MYb71_1_2307 or MYb71_1_2308 or MYb71_1_2310 or MYb71_1_2311 or MYb71_1_2313 or MYb71_1_38 or MYb71_2_1968 | -
L-leucine transport in via sodium symport | L-Leucine [extracellular space] + Na+ [extracellular space] ⇌ L-Leucine [cytosol] + Na+ [cytosol] | several | - | - | -
D-galactose transport via ABC system | H2O [cytosol] + ATP [cytosol] + Galactose [extracellular space] → Phosphate [cytosol] + H+ [cytosol] + ADP [cytosol] + Galactose [cytosol] | several | - | MYb71_1_1940 or MYb71_1_1980 or MYb71_1_1981 or MYb71_1_1988 or MYb71_1_229 or MYb71_1_2594 or MYb71_1_300 or MYb71_1_907 or MYb71_2_1049 or MYb71_2_1086 or MYb71_2_1187 or MYb71_2_1278 or MYb71_2_1307 or MYb71_2_1468 or MYb71_2_1477 or MYb71_2_1535 or MYb71_2_1574 or MYb71_2_1664 or MYb71_2_1675 or MYb71_2_1821 or MYb71_2_1897 or MYb71_2_1985 or MYb71_2_1988 or MYb71_2_2009 or MYb71_2_2108 or MYb71_2_36 or MYb71_2_578 or MYb71_2_666 or MYb71_2_686 or MYb71_2_865 or MYb71_2_904 or MYb71_2_954 | -
D-galactose transport in via proton symport | Galactose [extracellular space] + H+ [extracellular space] ⇌ H+ [cytosol] + Galactose [cytosol] | several | - | - | -
nonpolar-amino-acid-transporting ATPase | H2O [cytosol] + ATP [cytosol] + L-Proline [extracellular space] → Phosphate [cytosol] + H+ [cytosol] + ADP [cytosol] + L-Proline [cytosol] | several | 3.6.3.22 | MYb71_1_1901 or MYb71_1_235 or MYb71_2_2047 or MYb71_2_2048 or MYb71_2_2092 or MYb71_2_2093 or MYb71_2_910 | -
Na+/Proline-L symporter | L-Proline [extracellular space] + Na+ [extracellular space] ⇌ L-Proline [cytosol] + Na+ [cytosol] | several | - | MYb71_1_345 or MYb71_2_1484 or MYb71_2_1946 or MYb71_2_2126 or MYb71_2_534 or MYb71_2_702 or MYb71_2_966 or MYb71_3_66 | -
L-proline transport in via proton symport | L-Proline [extracellular space] + H+ [extracellular space] ⇌ H+ [cytosol] + L-Proline [cytosol] | several | - | MYb71_1_345 or MYb71_2_1484 or MYb71_2_1946 or MYb71_2_2126 or MYb71_2_534 or MYb71_2_702 or MYb71_2_966 or MYb71_3_66 | -
transport of l-proline [extraorganism-cytosol](secondary symport) | H+ [extracellular space] + L-Proline [periplasm] ⇌ H+ [cytosol] + L-Proline [cytosol] | several | - | MYb71_1_345 or MYb71_2_1484 or MYb71_2_1946 or MYb71_2_2126 or MYb71_2_534 or MYb71_2_702 or MYb71_2_966 or MYb71_3_66 | -
D-xylose transport via ABC system | H2O [cytosol] + ATP [cytosol] + Xylose [extracellular space] → Phosphate [cytosol] + H+ [cytosol] + ADP [cytosol] + Xylose [cytosol] | several | - | MYb71_1_1980 or MYb71_1_1988 or MYb71_1_228 or MYb71_1_229 or MYb71_1_2594 or MYb71_1_907 or MYb71_2_1187 or MYb71_2_1278 or MYb71_2_1307 or MYb71_2_1468 or MYb71_2_1469 or MYb71_2_1477 or MYb71_2_1535 or MYb71_2_1574 or MYb71_2_1664 or MYb71_2_1675 or MYb71_2_1676 or MYb71_2_1821 or MYb71_2_1897 or MYb71_2_1988 or MYb71_2_36 or MYb71_2_666 or MYb71_2_686 or MYb71_2_886 or MYb71_2_983 | -
nonpolar-amino-acid-transporting ATPase | H2O [cytosol] + ATP [cytosol] + L-Valine [extracellular space] → Phosphate [cytosol] + H+ [cytosol] + ADP [cytosol] + L-Valine [cytosol] | several | 3.6.3.22 | MYb71_1_1157 or MYb71_1_2307 or MYb71_1_2308 or MYb71_1_2310 or MYb71_1_2311 or MYb71_1_2313 or MYb71_1_38 or MYb71_1_831 or MYb71_1_920 or MYb71_2_1057 or MYb71_2_1091 or MYb71_2_1092 or MYb71_2_1359 or MYb71_2_1381 or MYb71_2_1418 or MYb71_2_1888 or MYb71_2_1968 or MYb71_2_2005 or MYb71_2_2146 or MYb71_2_217 or MYb71_2_241 or MYb71_2_302 or MYb71_2_509 or MYb71_2_750 or MYb71_2_92 or MYb71_2_988 or MYb71_3_120 | -
thiosulfate transport via ABC system | H2O [cytosol] + ATP [cytosol] + H2S2O3 [extracellular space] → Phosphate [cytosol] + H+ [cytosol] + ADP [cytosol] + H2S2O3 [cytosol] | several | 3.6.3.25, 7.3.2.d | MYb71_1_117 or MYb71_1_118 or MYb71_1_119 or MYb71_1_1661 or MYb71_1_1662 or MYb71_1_1663 or MYb71_2_1278 or MYb71_2_763 or MYb71_2_904 | -
thiamine transport via ABC system | H2O [cytosol] + ATP [cytosol] + Thiamin [extracellular space] → Phosphate [cytosol] + H+ [cytosol] + ADP [cytosol] + Thiamin [cytosol] | several | 7.6.2.p | MYb71_1_218 or MYb71_1_2284 or MYb71_1_2285 or MYb71_1_2286 | -
nonpolar-amino-acid-transporting ATPase | H2O [cytosol] + ATP [cytosol] + L-Isoleucine [extracellular space] → Phosphate [cytosol] + H+ [cytosol] + ADP [cytosol] + L-Isoleucine [cytosol] | several | 3.6.3.22 | MYb71_1_2307 or MYb71_1_2308 or MYb71_1_2310 or MYb71_1_2311 or MYb71_1_2313 or MYb71_1_38 or MYb71_2_1968 | -
Glycine betaine transport via ABC system | H2O [cytosol] + ATP [cytosol] + BET [extracellular space] → Phosphate [cytosol] + H+ [cytosol] + ADP [cytosol] + BET [cytosol] | several | 3.A.1.12.- | MYb71_1_235 or MYb71_2_2092 or MYb71_2_910 | -
Vitamin ABC transport | H2O [cytosol] + ATP [cytosol] + Vitamin B12 [extracellular space] → Phosphate [cytosol] + H+ [cytosol] + ADP [cytosol] + Vitamin B12 [cytosol] | several | - | MYb71_2_1200 | -
ferrichrome transport via ABC system | H2O [cytosol] + ATP [cytosol] + Ferrichrome [extracellular space] → Phosphate [cytosol] + H+ [cytosol] + ADP [cytosol] + Ferrichrome [cytosol] | several | - | MYb71_2_1404 or MYb71_2_1914 | -
ATP phosphohydrolase (ferric-ion-transporting) | H2O [cytosol] + ATP [cytosol] + fe3 [extracellular space] → Phosphate [cytosol] + H+ [cytosol] + fe3 [cytosol] + ADP [cytosol] | several | 3.6.3.30, 7.2.2.e | MYb71_1_1024 or MYb71_1_1025 or MYb71_1_1026 or MYb71_1_1867 or MYb71_1_1940 or MYb71_1_225 or MYb71_1_2477 or MYb71_1_2509 or MYb71_1_398 or MYb71_2_1914 or MYb71_2_321 or MYb71_2_763 or MYb71_2_972 or MYb71_2_973 or MYb71_2_974 | -
Uracil permease | H+ [extracellular space] + Uracil [extracellular space] ⇌ H+ [cytosol] + Uracil [cytosol] | several | 2.A.40.-.- | MYb71_2_1880 | -
transport of uracil [extraorganism-cytosol](secondary symport) | H+ [extracellular space] + Uracil [periplasm] ⇌ H+ [cytosol] + Uracil [cytosol] | several | - | MYb71_2_1880 | -
Transport of cytidine, extracellular | H+ [extracellular space] + Cytidine [extracellular space] ⇌ H+ [cytosol] + Cytidine [cytosol] | several | - | MYb71_1_1980 or MYb71_1_1988 or MYb71_1_229 or MYb71_1_2594 or MYb71_1_907 or MYb71_2_1187 or MYb71_2_1307 or MYb71_2_1468 or MYb71_2_1477 or MYb71_2_1535 or MYb71_2_1574 or MYb71_2_1664 or MYb71_2_1675 or MYb71_2_1821 or MYb71_2_1897 or MYb71_2_1988 or MYb71_2_36 or MYb71_2_686 | -
cytidine transport in via sodium symport | Cytidine [extracellular space] + Na+ [extracellular space] ⇌ Cytidine [cytosol] + Na+ [cytosol] | several | - | MYb71_1_1980 or MYb71_1_1988 or MYb71_1_229 or MYb71_1_2594 or MYb71_1_907 or MYb71_2_1187 or MYb71_2_1307 or MYb71_2_1468 or MYb71_2_1477 or MYb71_2_1535 or MYb71_2_1574 or MYb71_2_1664 or MYb71_2_1675 or MYb71_2_1821 or MYb71_2_1897 or MYb71_2_1988 or MYb71_2_36 or MYb71_2_686 | -
Xanthine ion-coupled transport | H+ [extracellular space] + XAN [extracellular space] ⇌ H+ [cytosol] + XAN [cytosol] | several | 2.A.40.-.- | MYb71_2_474 | -
transport of xanthine [extraorganism-cytosol](secondary symport) | H+ [extracellular space] + XAN [periplasm] ⇌ H+ [cytosol] + XAN [cytosol] | several | - | MYb71_2_474 | -
Guanosine ion-coupled transport | H+ [extracellular space] + Guanosine [extracellular space] ⇌ H+ [cytosol] + Guanosine [cytosol] | several | - | MYb71_2_1034 or MYb71_2_1390 | -
transport of guanosine [extraorganism-cytosol](secondary symport) | H+ [extracellular space] + Guanosine [periplasm] ⇌ H+ [cytosol] + Guanosine [cytosol] | several | - | MYb71_2_1034 or MYb71_2_1390 | -
Na+/malate symporter | L-Malate [extracellular space] + 2 Na+ [extracellular space] ⇌ L-Malate [cytosol] + 2 Na+ [cytosol] | several | - | MYb71_2_1038 or MYb71_2_1400 or MYb71_2_1482 or MYb71_2_1976 or MYb71_2_755 | -
Maltose permease MAL31 | 2 H+ [extracellular space] + L-Malate [extracellular space] ⇌ 2 H+ [cytosol] + L-Malate [cytosol] | several | 2.A.56.-.- | MYb71_2_1038 or MYb71_2_1400 or MYb71_2_1482 or MYb71_2_1976 or MYb71_2_755 | -
transport of malate [extraorganism-cytosol](secondary symport) TDT family | H+ [extracellular space] + L-Malate [periplasm] ⇌ H+ [cytosol] + L-Malate [cytosol] | several | - | MYb71_2_1038 or MYb71_2_1400 or MYb71_2_1482 or MYb71_2_1976 or MYb71_2_755 | -
phosphate Na+ symporter | Phosphate [extracellular space] + 2 Na+ [extracellular space] ⇌ Phosphate [cytosol] + 2 Na+ [cytosol] | several | - | MYb71_1_1803 or MYb71_2_41 | -
Transport of citrate, extracellular | 3 H+ [extracellular space] + Citrate [extracellular space] ⇌ 3 H+ [cytosol] + Citrate [cytosol] | several | 2.A.1.6.- | MYb71_1_1773 or MYb71_2_1462 or MYb71_2_1626 or MYb71_2_1638 or MYb71_2_1946 or MYb71_2_377 or MYb71_2_877 or MYb71_2_879 | -
transport of citrate [extraorganism-cytosol](secondary symport) | H+ [extracellular space] + Citrate [periplasm] ⇌ H+ [cytosol] + Citrate [cytosol] | several | - | MYb71_1_1773 or MYb71_2_1462 or MYb71_2_1626 or MYb71_2_1638 or MYb71_2_1946 or MYb71_2_377 or MYb71_2_877 or MYb71_2_879 | -
Alanine-Sodium symporter | Na+ [extracellular space] + L-Alanine [extracellular space] ⇌ L-Alanine [cytosol] + Na+ [cytosol] | several | - | MYb71_1_1009 or MYb71_2_1484 or MYb71_2_534 | -
L-alanine transport in via proton symport | H+ [extracellular space] + L-Alanine [extracellular space] ⇌ H+ [cytosol] + L-Alanine [cytosol] | several | - | MYb71_1_1009 or MYb71_2_1484 or MYb71_2_534 | -
nonpolar-amino-acid-transporting ATPase | H2O [cytosol] + ATP [cytosol] + L-Methionine [extracellular space] → Phosphate [cytosol] + H+ [cytosol] + ADP [cytosol] + L-Methionine [cytosol] | several | 3.6.3.22 | MYb71_1_2010 or MYb71_1_2011 or MYb71_1_2725 or MYb71_2_1006 or MYb71_2_1007 | -
Biotin ABC transporter | H2O [cytosol] + ATP [cytosol] + BIOT [extracellular space] → Phosphate [cytosol] + H+ [cytosol] + ADP [cytosol] + BIOT [cytosol] | several | - | MYb71_2_271 | -
Riboflavin permease | Riboflavin [extracellular space] ⇌ Riboflavin [cytosol] | several | - | MYb71_2_1996 | -
PHEt6 | H+ [extracellular space] + L-Phenylalanine [extracellular space] ⇌ H+ [cytosol] + L-Phenylalanine [cytosol] | several | 2.A.3.1.- | MYb71_2_1484 or MYb71_2_534 | -
SERt2 | H+ [extracellular space] + L-Serine [extracellular space] ⇌ H+ [cytosol] + L-Serine [cytosol] | several | 2.A.42.-.- | MYb71_2_1484 or MYb71_2_534 or MYb71_2_538 | -
L-serine via sodium symport (periplasm) | Na+ [extracellular space] + L-Serine [extracellular space] ⇌ L-Serine [cytosol] + Na+ [cytosol] | several | - | MYb71_2_1484 or MYb71_2_534 or MYb71_2_538 | -
Phosphatidylserine syntase (n-C18:0) | L-Serine + CDP-1,2-dioctadecanoylglycerol → 2 H+ + CMP + phosphatidylserine dioctadecanoyl | cytosol | 2.7.8.8 | - | -
isoheptadecanoyl-CDPdiacylglycerol-serine O-phosphatidyltransferase | L-Serine + CDP-1,2-diisoheptadecanoylglycerol → 2 H+ + CMP + Diisoheptadecanoylphosphatidylserine | cytosol | 2.7.8.8 | - | -
anteisoheptadecanoyl-CDPdiacylglycerol-serine O-phosphatidyltransferase | L-Serine + CDP-1,2-dianteisoheptadecanoylglycerol → 2 H+ + CMP + Dianteisoheptadecanoylphosphatidylserine | cytosol | 2.7.8.8 | - | -
Inorganic phosphate transporter | Phosphate [extracellular space] + 2 H+ [extracellular space] ⇌ Phosphate [cytosol] + 2 H+ [cytosol] | several | 2.A.20.-.- | MYb71_1_1803 or MYb71_2_41 | -
INSt2r | H+ [extracellular space] + Inosine [extracellular space] ⇌ H+ [cytosol] + Inosine [cytosol] | several | - | MYb71_2_1390 | -
transport of inosine [extraorganism-cytosol](secondary symport) | H+ [extracellular space] + Inosine [periplasm] ⇌ H+ [cytosol] + Inosine [cytosol] | several | - | MYb71_2_1390 | -
ADNt2r | H+ [extracellular space] + Adenosine [extracellular space] ⇌ H+ [cytosol] + Adenosine [cytosol] | several | - | MYb71_2_1390 | -
transport of adenosine [extraorganism-cytosol](secondary symport) | H+ [extracellular space] + Adenosine [periplasm] ⇌ H+ [cytosol] + Adenosine [cytosol] | several | - | MYb71_2_1390 | -
Ammonia transport via diffusion | NH3 [extracellular space] ⇌ NH3 [cytosol] | several | - | MYb71_1_2471 | -
pyruvate reversible transport via proton symport | H+ [extracellular space] + Pyruvate [extracellular space] ⇌ H+ [cytosol] + Pyruvate [cytosol] | several | - | MYb71_1_380 or MYb71_1_381 or MYb71_2_1591 or MYb71_2_920 | -
(3S)-citramalyl-CoA pyruvate-lyase (acetyl-CoA-forming) | L-Citramalyl-CoA ⇌ H+ + Pyruvate + Acetyl-CoA | cytosol | 4.1.3.25 | - | -
N-Acetylneuraminate pyruvate-lyase (N-acetyl-D-mannosamine-forming) | Neu5Ac ⇌ Pyruvate + N-Acetyl-D-mannosamine | cytosol | 4.1.3.3 | - | -
(3S)-3-carboxy-3-hydroxypropanoyl-CoA glyoxylate-lyase (acetyl-CoA-forming) | Malyl-CoA ⇌ Glyoxalate + Acetyl-CoA | cytosol | 4.1.3.24 | - | -
Glyoxylate:NADP+ oxidoreductase (CoA-oxalylating) | Glyoxalate + NADP + CoA ⇌ NADPH + Oxalyl-CoA | cytosol | 1.2.1.17 | - | -
oxalyl-CoA carboxy-lyase (formyl-CoA-forming) | H+ + Oxalyl-CoA → CO2 + Formyl-CoA | cytosol | 4.1.1.8 | - | -
glycolate transport via proton symport, reversible | H+ [extracellular space] + Glycolate [extracellular space] ⇌ H+ [cytosol] + Glycolate [cytosol] | several | - | MYb71_1_788 or MYb71_2_1591 | -
glycolate transport via sodium symport (periplasm) | Na+ [extracellular space] + Glycolate [extracellular space] ⇌ Glycolate [cytosol] + Na+ [cytosol] | several | - | MYb71_1_788 or MYb71_2_1591 | -
transport of glycolate [extraorganism-cytosol](secondary symport) | H+ [extracellular space] + Glycolate [periplasm] ⇌ H+ [cytosol] + Glycolate [cytosol] | several | - | MYb71_1_788 or MYb71_2_1591 | -
acetate reversible transport via proton symport | H+ [extracellular space] + Acetate [extracellular space] ⇌ H+ [cytosol] + Acetate [cytosol] | several | 2.A.1.13.- | MYb71_1_1333 or MYb71_1_1773 or MYb71_1_278 or MYb71_1_311 or MYb71_1_312 or MYb71_1_999 or MYb71_2_1400 or MYb71_2_1591 or MYb71_2_1857 or MYb71_2_1946 or MYb71_2_2126 or MYb71_2_334 or MYb71_2_702 or MYb71_2_966 or MYb71_3_66 | -
Na+/Acetate symport (periplasm) | Na+ [extracellular space] + Acetate [extracellular space] ⇌ Acetate [cytosol] + Na+ [cytosol] | several | - | MYb71_1_1333 or MYb71_1_1773 or MYb71_1_278 or MYb71_1_311 or MYb71_1_312 or MYb71_1_999 or MYb71_2_1400 or MYb71_2_1591 or MYb71_2_1857 or MYb71_2_1946 or MYb71_2_2126 or MYb71_2_334 or MYb71_2_702 or MYb71_2_966 or MYb71_3_66 | -
Transport of a-ketoglutarate, extracellular | 2 H+ [extracellular space] + 2-Oxoglutarate [extracellular space] ⇌ 2 H+ [cytosol] + 2-Oxoglutarate [cytosol] | several | 2.A.1.6.- | MYb71_1_1773 or MYb71_2_1626 or MYb71_2_1946 | -
menaquinone biosynthesis protein-related | H+ + 2-Oxoglutarate + Isochorismate → CO2 + Pyruvate + SHCHC | cytosol | 2.2.1.9 | - | -
D-alanine transport via proton symport | H+ [extracellular space] + D-Alanine [extracellular space] ⇌ H+ [cytosol] + D-Alanine [cytosol] | several | 2.A.3.1.- | MYb71_2_1484 or MYb71_2_534 | -
D-Alanine-Sodium symporter | Na+ [extracellular space] + D-Alanine [extracellular space] ⇌ D-Alanine [cytosol] + Na+ [cytosol] | several | - | MYb71_2_1484 or MYb71_2_534 | -
D-fructose transport via PEP:Pyr PTS | Phosphoenolpyruvate [cytosol] + D-Fructose [extracellular space] → Pyruvate [cytosol] + D-fructose-1-phosphate [cytosol] | several | - | MYb71_2_713 | -
Proline-specific permease | H+ [extracellular space] + GABA [extracellular space] ⇌ H+ [cytosol] + GABA [cytosol] | several | - | MYb71_2_1484 or MYb71_2_534 | -